L-valine biosynthesis in an organism or community that the file does not name
Subsystem of GCA_030296915.1 (dienerlab/2026_strain_course), a genome-scale metabolic model of an organism or community that the file does not name. It holds 21 reactions and 5 genes.

- 2-Oxoglutarate + L-Leucine ⇌ L-Glutamate + 4MOP in the cytosol. L-Leucine:2-oxoglutarate aminotransferase (EC 2.6.1.42), encoded by AP028031_1_1959. KEGG R01090; MetaNetX MNXR96229.
- 2-Oxoglutarate + L-Valine ⇌ L-Glutamate + 3-Methyl-2-oxobutanoate in the cytosol. L-Valine:2-oxoglutarate aminotransferase (EC 2.6.1.42), encoded by AP028031_1_1959. KEGG R01214; MetaNetX MNXR96230.
- 2-Oxoglutarate + L-Isoleucine ⇌ L-Glutamate + 3MOP in the cytosol. L-Isoleucine:2-oxoglutarate aminotransferase (EC 2.6.1.42), encoded by AP028031_1_1959. KEGG R02199; MetaNetX MNXR96228.
- NADP + (2R)-2,3-dihydroxy-3-methylbutanoate ⇌ H+ + NADPH + (2S)-2-hydroxy-2-methyl-3-oxobutanoate in the cytosol. (R)-2,3-Dihydroxy-3-methylbutanoate:NADP+ oxidoreductase (isomerizing) (EC 1.1.1.86), encoded by AP028031_1_1203.
- TPP + (2S)-2-hydroxy-2-methyl-3-oxobutanoate ⇌ Pyruvate + 2-Hydroxyethyl-ThPP in the cytosol. (S)-2-Acetolactate pyruvate-lyase (carboxylating) (EC 2.2.1.6), encoded by AP028031_1_1594 or AP028031_1_1645.
- H+ + 2 Pyruvate → CO2 + ALCTT in the cytosol. pyruvate:pyruvate acetaldehydetransferase (decarboxylating) (EC 2.2.1.6), encoded by AP028031_1_1594 or AP028031_1_1645. KEGG R00006; MetaNetX MNXR106335.
- ALCTT + TPP ⇌ Pyruvate + 2-Hydroxyethyl-ThPP in the cytosol. 2-Acetolactate pyruvate-lyase (carboxylating) (EC 2.2.1.6), encoded by AP028031_1_1594 or AP028031_1_1645. KEGG R03050; MetaNetX MNXR107912.
- H+ + Pyruvate + TPP → CO2 + 2-Hydroxyethyl-ThPP in the cytosol. pyruvate:thiamin diphosphate acetaldehydetransferase (decarboxylating) (EC 2.2.1.6), encoded by AP028031_1_1594 or AP028031_1_1645. KEGG R00014; MetaNetX MNXR102428.
- 2-Hydroxyethyl-ThPP + 2-Oxobutyrate ⇌ TPP + 2-Aceto-2-hydroxybutanoate in the cytosol. (S)-2-Aceto-2-hydroxybutanoate pyruvate-lyase (carboxylating) (EC 2.2.1.6), encoded by AP028031_1_1594 or AP028031_1_1645.
- 2-Aceto-2-hydroxybutanoate ⇌ (R)-3-Hydroxy-3-methyl-2-oxopentanoate in the cytosol. (S)-2-Aceto-2-hydroxybutanoate:NADP+ oxidoreductase (isomerizing) (EC 1.1.1.86), encoded by AP028031_1_1203.
- NADP + 2,3-Dihydroxy-3-methylvalerate ⇌ H+ + NADPH + (R)-3-Hydroxy-3-methyl-2-oxopentanoate in the cytosol. (R)-2,3-Dihydroxy-3-methylpentanoate:NADP+ oxidoreductase (isomerizing) (EC 1.1.1.86), encoded by AP028031_1_1203.
- H+ + NADPH + 2-Aceto-2-hydroxybutanoate ⇌ NADP + 2,3-Dihydroxy-3-methylvalerate in the cytosol. ketol-acid reductoisomerase (2-Acetolactate) (EC 1.1.1.86), encoded by AP028031_1_1203.
- 2,3-Dihydroxy-3-methylvalerate → H2O + 3MOP in the cytosol. (R)-2,3-Dihydroxy-3-methylpentanoate hydro-lyase (EC 4.2.1.9), encoded by AP028031_1_1595.
- 2,3-Dihydroxy-3-methylvalerate → H2O + (R)-2-Oxo-3-methylpentanoate in the cytosol. dihydroxy-acid dehydratase (2,3-dihydroxy-3-methylpentanoate) (EC 4.2.1.9), encoded by AP028031_1_1595.
- H+ + Pyruvate + 2-Oxobutyrate → CO2 + 2-Aceto-2-hydroxybutanoate in the cytosol. pyruvate:2-oxobutanoate acetaldehydetransferase (decarboxylating) (EC 2.2.1.6), encoded by AP028031_1_1594 or AP028031_1_1645.
- H+ + 2 Pyruvate → CO2 + (2S)-2-hydroxy-2-methyl-3-oxobutanoate in the cytosol. pyruvate:pyruvate acetaldehydetransferase (decarboxylating) (EC 2.2.1.6), encoded by AP028031_1_1594 or AP028031_1_1645.
- (2S)-2-hydroxy-2-methyl-3-oxobutanoate ⇌ 2-Oxo-3-hydroxyisovalerate in the cytosol. (S)-2-Acetolactate methylmutase (EC 1.1.1.86), encoded by AP028031_1_1203.
- NADP + 2,3-Dihydroxy-isovalerate ⇌ H+ + NADPH + 2-Oxo-3-hydroxyisovalerate in the cytosol. (R)-2,3-Dihydroxy-3-methylbutanoate:NADP+ oxidoreductase (isomerizing) (EC 1.1.1.86), encoded by AP028031_1_1203.
- H+ + ALCTT + NADPH → NADP + 2,3-Dihydroxy-isovalerate in the cytosol. 2,3-Dihydroxy-3-methylbutanoate:NADP+ oxidoreductase (isomerizing) (EC 1.1.1.86), encoded by AP028031_1_1203. KEGG R03051; MetaNetX MNXR107913.
- 2,3-Dihydroxy-isovalerate → H2O + 3-Methyl-2-oxobutanoate in the cytosol. 2,3-Dihydroxy-3-methylbutanoate hydro-lyase (EC 4.2.1.9), encoded by AP028031_1_1595. KEGG R01209; MetaNetX MNXR106867.
- (2R)-2,3-dihydroxy-3-methylbutanoate → H2O + 3-Methyl-2-oxobutanoate in the cytosol. (R)-2,3-Dihydroxy-3-methylbutanoate hydro-lyase (EC 4.2.1.9), encoded by AP028031_1_1595.